Fatty acid degradation in Rhodobacter sphaeroides (strain ATCC 17023 / 2.4.1 / NCIB 8253 / DSM 158)
Subsystem of Path2Models BMID000000140612, a genome-scale metabolic model of Rhodobacter sphaeroides (strain ATCC 17023 / 2.4.1 / NCIB 8253 / DSM 158). It holds 33 reactions and 40 genes.
The model assigns no subsystems; reactions are grouped by the KEGG pathway of their KEGG reaction, so a group may be only a fragment of its pathway. Arrows are two-way because the pipeline did not curate directions.

- H2O + crotonoyl-CoA(4-) <-> (S)-3-hydroxybutanoyl-CoA(4-) in the intracellular. (S)-3-Hydroxybutanoyl-CoA hydro-lyase (EC 4.2.1.-, 4.2.1.116, 4.2.1.17, 4.2.1.55), encoded by RSP_2196 or RSP_1340 or MetaCyc_GJAS_3127_MONOMER or MetaCyc_GJAS_2935_MONOMER. KEGG R03026.
- H(+) + NADH(2-) + acetoacetyl-CoA(4-) <-> (S)-3-hydroxybutanoyl-CoA(4-) + NAD(+) in the intracellular. (S)-3-Hydroxybutanoyl-CoA:NAD+ oxidoreductase (EC 1.1.1.157, 1.1.1.211, 1.1.1.35), encoded by RSP_2196 or RSP_3535 or RSP_1687. KEGG R01975.
- (R)-3-hydroxybutanoyl-CoA(4-) <-> (S)-3-hydroxybutanoyl-CoA(4-) in the intracellular. (S)-3-Hydroxybutanoyl-CoA 3-epimerase (EC 5.1.2.3), encoded by RSP_2196. KEGG R03276.
- H(+) + NADH(2-) + 3-oxohexanoyl-CoA <-> (S)-3-hydroxyhexanoyl-CoA + NAD(+) in the intracellular. (S)-hydroxyhexanoyl-CoA:NAD+ oxidoreductase (EC 1.1.1.211, 1.1.1.35), encoded by RSP_2196 or RSP_3535. KEGG R04748.
- H2O + trans-hex-2-enoyl-CoA <-> (S)-3-hydroxyhexanoyl-CoA in the intracellular. (S)-Hydroxyhexanoyl-CoA hydro-lyase (EC 4.2.1.-, 4.2.1.17, 4.2.1.74), encoded by RSP_2196. KEGG R04749.
- H(+) + NADH(2-) + 3-oxooctanoyl-CoA <-> (S)-3-hydroxyoctanoyl-CoA + NAD(+) in the intracellular. (S)-hydroxyoctanoyl-CoA:NAD+ oxidoreductase (EC 1.1.1.211, 1.1.1.35), encoded by RSP_2196 or RSP_3535. KEGG R04745.
- H2O + trans-oct-2-enoyl-CoA <-> (S)-3-hydroxyoctanoyl-CoA in the intracellular. (S)-Hydroxyoctanoyl-CoA hydro-lyase (EC 4.2.1.17, 4.2.1.74), encoded by RSP_2196. KEGG R04746.
- H(+) + NADH(2-) + 3-oxodecanoyl-CoA <-> (S)-3-hydroxydecanoyl-CoA + NAD(+) in the intracellular. (S)-hydroxydecanoyl-CoA:NAD+ oxidoreductase (EC 1.1.1.211, 1.1.1.35), encoded by RSP_2196 or RSP_3535. KEGG R04743.
- H2O + trans-dec-2-enoyl-CoA <-> (S)-3-hydroxydecanoyl-CoA in the intracellular. (S)-Hydroxydecanoyl-CoA hydro-lyase (EC 4.2.1.17, 4.2.1.74), encoded by RSP_2196 or MetaCyc_GJAS_3127_MONOMER or MetaCyc_GJAS_2935_MONOMER or MetaCyc_GJAS_1806_MONOMER or MetaCyc_GJAS_2588_MONOMER or MetaCyc_GJAS_3022_MONOMER. KEGG R04744.
- H(+) + NADH(2-) + 3-oxolauroyl-CoA <-> (S)-3-hydroxylauroyl-CoA + NAD(+) in the intracellular. (S)-3-hydroxydodecanoyl-CoA:NAD+ oxidoreductase (EC 1.1.1.211, 1.1.1.35), encoded by RSP_2196 or RSP_3535. KEGG R04741.
- H2O + trans-dodec-2-enoyl-CoA(4-) <-> (S)-3-hydroxylauroyl-CoA in the intracellular. (S)-3-Hydroxydodecanoyl-CoA hydro-lyase (EC 4.2.1.17, 4.2.1.74), encoded by RSP_2196. KEGG R04170.
- H(+) + NADH(2-) + aldehyde <-> NAD(+) + a primary alcohol in the intracellular. primary_alcohol:NAD+ oxidoreductase (EC 1.1.1.1, 1.1.1.71), encoded by RSP_1824 or RSP_2576 or RSP_2799 or RSP_3537 or MetaCyc_GJAS_2637_MONOMER or MetaCyc_GJAS_3664_MONOMER or MetaCyc_GJAS_417_MONOMER or MetaCyc_GJAS_1483_MONOMER. KEGG R00623, R07326.
- A + dioxygen + a reduced rubredoxin <-> H2O + an oxidized rubredoxin + a primary alcohol in the intracellular. Alkane,reduced-rubredoxin:oxygen 1-oxidoreductase (EC 1.14.15.3), encoded by RSP_1467. KEGG R02281.
- H2O + an oxidized rubredoxin + omega-hydroxy fatty acid <-> dioxygen + a reduced rubredoxin + fatty acid anion in the intracellular. Fatty acid,reduced rubredoxin:oxygen oxidoreductase (omega-hydroxylating) (EC 1.14.15.3), encoded by RSP_1467. KEGG R01347.
- H(+) + 2 a reduced rubredoxin + NAD(+) <-> NADH(2-) + 2 an oxidized rubredoxin in the intracellular. rubredoxin:NAD+ oxidoreductase (EC 1.18.1.1, 1.18.1.3, 1.18.1.4), encoded by RSP_0900. KEGG R02000.
- H(+) + NADH(2-) + 3-oxotetradecanoyl-CoA <-> (S)-3-hydroxytetradecanoyl-CoA + NAD(+) in the intracellular. (S)-3-Hydroxytetradecanoyl-CoA:NAD+ oxidoreductase (EC 1.1.1.211, 1.1.1.35), encoded by RSP_2196 or RSP_3535. KEGG R04739.
- H2O + trans-tetradec-2-enoyl-CoA <-> (S)-3-hydroxytetradecanoyl-CoA in the intracellular. (S)-3-Hydroxytetradecanoyl-CoA hydro-lyase (EC 4.2.1.17, 4.2.1.74), encoded by RSP_2196. KEGG R04740.
- H2O + aldehyde + NAD(+) <-> 2 H(+) + NADH(2-) + fatty acid anion in the intracellular. Aldehyde:NAD+ oxidoreductase (EC 1.2.1.3, 1.2.1.5), encoded by RSP_1292 or RSP_1507 or RSP_2372 or RSP_3740 or RSP_4003 or MetaCyc_GJAS_3798_MONOMER or MetaCyc_GJAS_3879_MONOMER or MetaCyc_GJAS_930_MONOMER or MetaCyc_GJAS_2974_MONOMER or MetaCyc_GJAS_88_MONOMER or MetaCyc_GJAS_989_MONOMER or MetaCyc_GJAS_3996_MONOMER. KEGG R00538, R00631.
- H2O + an oxidized flavoprotein + omega-hydroxy fatty acid <-> a reduced flavoprotein + dioxygen + fatty acid anion in the intracellular. Fatty acid,reduced-flavoprotein:oxygen oxidoreductase (omega-hydroxylating) (EC 1.14.15.3), encoded by RSP_1467. KEGG R01348.
- 2-hydroxy fatty acid + H2O + an oxidized flavoprotein <-> a reduced flavoprotein + dioxygen + fatty acid anion in the intracellular. Fatty acid,reduced-flaboprotein:oxygen oxidoreductase (RH-hydroxylating or -epoxidizing) (EC 1.14.14.1), encoded by RSP_1946. KEGG R04121.
- H2O + aldehyde + an oxidized electron acceptor <-> H(+) + AH2 + fatty acid anion in the intracellular. aldehyde:acceptor oxidoreductase (EC 1.2.99.3, 1.2.99.6, 1.2.99.7), encoded by MetaCyc_GJAS_3660_MONOMER. KEGG R00544, R00638.
- H(+) + NADH(2-) + 3-oxopalmitoyl-CoA(4-) <-> NAD(+) + (S)-3-hydroxypalmitoyl-CoA in the intracellular. (S)-3-Hydroxyhexadecanoyl-CoA:NAD+ oxidoreductase (EC 1.1.1.211, 1.1.1.35), encoded by RSP_2196 or RSP_3535. KEGG R04737.
- H2O + (E)-hexadec-2-enoyl-CoA <-> (S)-3-hydroxypalmitoyl-CoA in the intracellular. (S)-3-Hydroxyhexadecanoyl-CoA hydro-lyase (EC 4.2.1.17, 4.2.1.74), encoded by RSP_2196. KEGG R04738.
- trans,cis-Lauro-2,6-dienoyl-CoA <-> cis,cis-3,6-Dodecadienoyl-CoA in the intracellular. cis,cis-3,6-Dodecadienoyl-CoA delta3-cis-delta2-trans-isomerase (EC 5.3.3.8), encoded by RSP_2196. KEGG R04756.
- CoA + 3-oxohexanoyl-CoA <-> acetyl-CoA(4-) + butanoyl-CoA in the intracellular. butanoyl-CoA:acetyl-CoA C-butanoyltransferase (EC 2.3.1.155, 2.3.1.16, 2.3.1.9), encoded by RSP_0745 or RSP_1354 or RSP_2197 or RSP_3184 or RSP_3536. KEGG R01177.
- CoA + 3-oxooctanoyl-CoA <-> acetyl-CoA(4-) + hexanoyl-CoA in the intracellular. Hexanoyl-CoA:acetyl-CoA C-acyltransferase (EC 2.3.1.155, 2.3.1.16, 2.3.1.9), encoded by RSP_3536. KEGG R04747.
- CoA + 3-oxodecanoyl-CoA <-> acetyl-CoA(4-) + octanoyl-CoA(4-) in the intracellular. Octanoyl-CoA:acetyl-CoA C-acyltransferase (EC 2.3.1.155, 2.3.1.16, 2.3.1.9), encoded by RSP_3536. KEGG R03778.
- CoA + 3-oxolauroyl-CoA <-> acetyl-CoA(4-) + decanoyl-CoA in the intracellular. Decanoyl-CoA:acetyl-CoA C-acyltransferase (EC 2.3.1.155, 2.3.1.16, 2.3.1.9), encoded by RSP_3536. KEGG R04742.
- CoA + 3-oxotetradecanoyl-CoA <-> acetyl-CoA(4-) + lauroyl-CoA(4-) in the intracellular. Lauroyl-CoA:acetyl-CoA C-acyltransferase (EC 2.3.1.155, 2.3.1.16, 2.3.1.9), encoded by RSP_3536. KEGG R03858.
- CoA + 3-oxopalmitoyl-CoA(4-) <-> acetyl-CoA(4-) + myristoyl-CoA(4-) in the intracellular. myristoyl-CoA:acetylCoA C-myristoyltransferase (EC 2.3.1.155, 2.3.1.16, 2.3.1.9), encoded by RSP_3536. KEGG R03991.
- CoA + acetoacetyl-CoA(4-) <-> 2 acetyl-CoA(4-) in the intracellular. Acetyl-CoA:acetyl-CoA C-acetyltransferase (EC 2.3.1.16, 2.3.1.9), encoded by RSP_0745 or RSP_1354 or RSP_2197 or RSP_3184. KEGG R00238.
- H(+) + CO(2) + crotonoyl-CoA(4-) + FADH2 <-> 2 H(+) + glutaryl-CoA(5-) + FAD in the intracellular. Glutaryl-CoA:(acceptor) 2,3-oxidoreductase (decarboxylating) (EC 1.3.8.6, 1.3.99.7), encoded by RSP_1295. KEGG R02487.
- diphosphate(3-) + AMP + palmitoyl-CoA <-> palmitate + CoA + ATP in the intracellular. Palmitate:CoA ligase (AMP-forming) (EC 6.2.1.12, 6.2.1.3), encoded by RSP_2279. KEGG R01280.

Genes: RSP_2196, RSP_3535, RSP_1687, RSP_1340, MetaCyc_GJAS_3127_MONOMER, MetaCyc_GJAS_2935_MONOMER, RSP_0745, RSP_1354, RSP_2197, RSP_3184, RSP_3536, MetaCyc_GJAS_1806_MONOMER, MetaCyc_GJAS_2588_MONOMER, MetaCyc_GJAS_3022_MONOMER, RSP_1467, RSP_1824, RSP_2576, RSP_2799, RSP_3537, MetaCyc_GJAS_2637_MONOMER, MetaCyc_GJAS_3664_MONOMER, MetaCyc_GJAS_417_MONOMER, MetaCyc_GJAS_1483_MONOMER, RSP_1295, RSP_1292, RSP_1507, RSP_2372, RSP_3740, RSP_4003, MetaCyc_GJAS_3798_MONOMER, MetaCyc_GJAS_3879_MONOMER, MetaCyc_GJAS_930_MONOMER, MetaCyc_GJAS_2974_MONOMER, MetaCyc_GJAS_88_MONOMER, MetaCyc_GJAS_989_MONOMER, MetaCyc_GJAS_3996_MONOMER, RSP_1946, RSP_2279, RSP_0900, MetaCyc_GJAS_3660_MONOMER